One subsystem of MEint1363 (celawson87/reverseEcology), a genome-scale metabolic model of an organism or community that the file does not name: 3 reactions and 4 genes.
The model file names no subsystems; reactions are grouped by the subsystem or pathway that their identifiers have in BiGG, VMH, KEGG or MetaCyc, so a group may be only a fragment of its pathway.

1. D-Glucitol:NAD+ 2-oxidoreductase, EC 1.1.1.124, 1.1.1.138, 1.1.1.14
   NAD + Sorbitol ⇌ NADH + H+ + D-Fructose  (cytosol)
   Genes: MEint1363_CDS_1240

2. D-Mannose 6-phosphate 1,6-phosphomutase, EC 5.4.2.8
   D-mannose-6-phosphate ⇌ D-Mannose1-phosphate  (cytosol)
   Genes: MEint1363_CDS_994 or MEint1363_CDS_947

3. GDP:D-mannose-1-phosphate guanylyltransferase, EC 2.7.7.22
   GDP + D-Mannose1-phosphate ⇌ Phosphate + H+ + GDP-mannose  (cytosol)
   Genes: MEint1363_CDS_1797

Genes: MEint1363_CDS_1797, MEint1363_CDS_1240, MEint1363_CDS_994, MEint1363_CDS_947

Subsystem: Fructose and mannose metabolism